One subsystem of KBase model GCF_000009765.2, a genome-scale metabolic model of Streptomyces avermitilis MA-4680 = NBRC 14893: 6 reactions and 5 genes.
The model file names no subsystems; reactions are grouped by the subsystem or pathway that their identifiers have in BiGG, VMH, KEGG or MetaCyc, so a group may be only a fragment of its pathway.

1. ATP:4-amino-5-hydroxymethyl-2-methylpyrimidine 5-phosphotransferase, EC 2.7.1.49
   ATP + Toxopyrimidine <=> ADP + H+ + 4-Amino-5-phosphomethyl-2-methylpyrimidine  (cytosol)
   Genes: thiD

2. ATP:4-amino-2-methyl-5-phosphomethylpyrimidine phosphotransferase, EC 2.7.4.7
   ATP + H+ + 4-Amino-5-phosphomethyl-2-methylpyrimidine <=> ADP + 4-Amino-2-methyl-5-diphosphomethylpyrimidine  (cytosol)
   Genes: thiD

3. 2-methyl-4-amino-5-hydroxymethylpyrimidine-diphosphate:4-methyl-5-(2-phosphoethyl)-thiazole 2-methyl-4-aminopyridine-5-methenyltransferase, EC 2.5.1.3
   4-Methyl-5--2-phosphoethyl-thiazole + 4-Amino-2-methyl-5-diphosphomethylpyrimidine <=> PPi + Thiamine phosphate  (cytosol)
   Genes: thiE

4. ATP:thiamin-phosphate phosphotransferase, EC 2.7.4.16
   ATP + H+ + Thiamine phosphate <=> ADP + TPP  (cytosol)
   Genes: SAVERM_RS13930

5. glycine oxidase, EC 1.4.3.19
   Glycine => 3 H+ + Iminoglycine  (cytosol)
   Genes: thiO

6. 1-Deoxy-D-xylulose-5-phosphate pyruvate-lyase (carboxylating), EC 2.2.1.7
   Pyruvate + H+ + Glyceraldehyde3-phosphate => CO2 + 1-deoxy-D-xylulose5-phosphate  (cytosol)
   Genes: dxs and dxs

Subsystem: Thiamine metabolism